Cardiolipin Biosynthesis CL(i-12:0/i-15:0/21:0/23:0) (PW536310)

Organism: Mus musculus
Category: Metabolic
Propagated by homology from PW412464

Description
Cardiolipin (CL) is an important component of the inner mitochondrial membrane where it constitutes about 20% of the total lipid composition. It is essential for the optimal function of numerous enzymes that are involved in mitochondrial energy metabolism (Wikipedia). Cardiolipin biosynthesis occurs mainly in the mitochondria, but there also exists an alternative synthesis route for CDP-diacylglycerol that takes place in the endoplasmic reticulum. This second route may supplement this pathway. All membrane-localized enzymes are coloured dark green in the image. First, dihydroxyacetone phosphate (or glycerone phosphate) from glycolysis is used by the cytosolic enzyme glycerol-3-phosphate dehydrogenase [NAD(+)] to synthesize sn-glycerol 3-phosphate. Second, the mitochondrial outer membrane enzyme glycerol-3-phosphate acyltransferase esterifies an acyl-group to the sn-1 position of sn-glycerol 3-phosphate to form 1-acyl-sn-glycerol 3-phosphate (lysophosphatidic acid or LPA). Third, the enzyme 1-acyl-sn-glycerol-3-phosphate acyltransferase converts LPA into phosphatidic acid (PA or 1,2-diacyl-sn-glycerol 3-phosphate) by esterifying an acyl-group to the sn-2 position of the glycerol backbone. PA is then transferred to the inner mitochondrial membrane to continue cardiolipin synthesis. Fourth, magnesium-dependent phosphatidate cytidylyltransferase catalyzes the conversion of PA into CDP-diacylglycerol. Fifth, CDP-diacylglycerol--glycerol-3-phosphate 3-phosphatidyltransferase synthesizes phosphatidylglycerophosphate (PGP). Sixth, phosphatidylglycerophosphatase and protein-tyrosine phosphatase dephosphorylates PGP to form phosphatidylglycerol (PG). Last, cardiolipin synthase catalyzes the synthesis of cardiolipin by transferring a phosphatidyl group from a second CDP-diacylglycerol to PG. It requires a divalent metal cation cofactor.

Reactions among these elements
1. Dihydroxyacetone phosphate + NADH => Glycerol 3-phosphate + NAD; catalysed by Glycerol-3-phosphate dehydrogenase [NAD(+)], cytoplasmic (Gpd1)
2. Isododecanoyl-CoA + Glycerol 3-phosphate => Coenzyme A + LysoPA(i-12:0/0:0); catalysed by Glycerol-3-phosphate acyltransferase
3. LysoPA(i-12:0/0:0) + Isopentadecanoyl-CoA => PA(i-12:0/i-15:0) + Coenzyme A; catalysed by 1-Acyl-sn-glycerol-3-phosphate acyltransferase epsilon
4. Cytidine triphosphate + PA(i-12:0/i-15:0) => Pyrophosphate + CDP-DG(i-12:0/i-15:0); catalysed by Phosphatidate cytidylyltransferase 2
5. CDP-DG(i-12:0/i-15:0) + Glycerol 3-phosphate => PGP(i-12:0/i-15:0) + Cytidine monophosphate; catalysed by CDP-diacylglycerol--glycerol-3-phosphate 3-phosphatidyltransferase, mitochondrial

Proteins
Glycerol-3-phosphate dehydrogenase [NAD(+)], cytoplasmic (Gpd1, P13707); Glycerol-3-phosphate dehydrogenase [NAD(+)], cytoplasmic (Gpd1, Q5DTS5); 1-Acyl-sn-glycerol-3-phosphate acyltransferase epsilon (Agpat5, Q9D1E8); 1-acyl-sn-glycerol-3-phosphate acyltransferase epsilon (Agpat5, Q8CGN6); Phosphatidate cytidylyltransferase 2 (Cds2, Q99L43); Phosphatidate cytidylyltransferase 2 (Cds2, Q6NSU1); CDP-diacylglycerol--glycerol-3-phosphate 3-phosphatidyltransferase, mitochondrial (Pgs1, Q8BHF7); CDP-diacylglycerol--glycerol-3-phosphate 3-phosphatidyltransferase, mitochondrial (Pgs1, Q8R4R7); Phosphatidylglycerophosphatase and protein-tyrosine phosphatase 1 (Ptpmt1, Q66GT5); Phosphatidylglycerophosphatase and protein-tyrosine phosphatase 1 (Ptpmt1, Q9D622); Glycerol-3-phosphate acyltransferase; Cardiolipin synthase

Genes in the diagram
Gpam, Crls1

Metabolites
CDP-DG(i-12:0/i-15:0); Coenzyme A; Cytidine monophosphate; Cytidine triphosphate; Dihydroxyacetone phosphate; Glycerol 3-phosphate; Hydrogen Ion; Isododecanoyl-CoA; Isopentadecanoyl-CoA; LysoPA(i-12:0/0:0); NAD; NADH; PA(i-12:0/i-15:0); PG(16:0/16:0); PGP(i-12:0/i-15:0); Phosphate; Pyrophosphate; Water